One subsystem of Path2Models BMID000000142776, a genome-scale metabolic model of Taylorella equigenitalis ATCC 35865: 19 reactions and 14 genes.
The model assigns no subsystems; reactions are grouped by the KEGG pathway of their KEGG reaction, so a group may be only a fragment of its pathway. Arrows are two-way because the pipeline did not curate directions.

1. 5-phosphoribosylamine:diphosphate phospho-alpha-D-ribosyltransferase (glutamate-amidating), EC 2.4.2.14
   H2O + L-glutamine zwitterion + 5-phosphoribosyl diphosphate ⇌ diphosphate(3-) + 5-phosphonato-D-ribosylaminium(1-) + L-glutamate  (intracellular)
   Genes: KUI_0788
   KEGG R01072

2. hydrogen-carbonate:L-glutamine amido-ligase (ADP-forming, carbamate-phosphorylating), EC 6.3.5.5
   H2O + 2 ATP + L-glutamine zwitterion + bicarbonate ⇌ 2 H(+) + carbamoyl phosphate(2-) + 2 ADP + L-glutamate + phosphate  (intracellular)
   Genes: KUI_1235 or KUI_1236
   KEGG R00575

3. carbamoyl-phosphate:L-aspartate carbamoyltransferase, EC 2.1.3.2
   H(+) + N-carbamoyl-L-aspartate(2-) + phosphate ⇌ carbamoyl phosphate(2-) + L-aspartate(1-)  (intracellular)
   Genes: KUI_1405
   KEGG R01397

4. IMP:L-aspartate ligase (GDP-forming), EC 6.3.4.4
   H(+) + IMP(2-) + L-aspartate(1-) + GTP ⇌ 2 H(+) + GDP(2-) + N(6)-(1,2-dicarboxylatoethyl)-AMP(4-) + phosphate  (intracellular)
   Genes: KUI_0914
   KEGG R01135

5. N6-(1,2-dicarboxyethyl)AMP AMP-lyase (fumarate-forming), EC 4.3.2.2
   AMP + fumarate(2-) ⇌ N(6)-(1,2-dicarboxylatoethyl)-AMP(4-)  (intracellular)
   Genes: KUI_0540
   KEGG R01083

6. L-aspartate:L-glutamine amido-ligase (AMP-forming), EC 6.3.5.4
   H2O + ATP + L-glutamine zwitterion + L-aspartate(1-) ⇌ H(+) + diphosphate(3-) + AMP + L-asparagine zwitterion + L-glutamate  (intracellular)
   Genes: KUI_0416 or KUI_0271
   KEGG R00578

7. L-Asparagine amidohydrolase, EC 3.5.1.1, 3.5.1.38, 3.5.5.4
   NH4(+) + L-aspartate(1-) ⇌ L-asparagine zwitterion + H2O  (intracellular)
   Genes: KUI_0271 or KUI_0416
   KEGG R00485

8. L-aspartate:ammonia ligase (AMP-forming), EC 6.3.1.1, 6.3.5.4
   H(+) + diphosphate(3-) + AMP + L-asparagine zwitterion ⇌ NH4(+) + ATP + L-aspartate(1-)  (intracellular)
   Genes: KUI_0271 or KUI_0416
   KEGG R00483

9. L-Citrulline:L-aspartate ligase (AMP-forming), EC 6.3.4.5
   H(+) + diphosphate(3-) + AMP + (N(omega)-L-arginino)succinate(1-) ⇌ L-citrulline zwitterion + ATP + L-aspartate(1-)  (intracellular)
   Genes: KUI_0759
   KEGG R01954

10. L-Glutamate:NADP+ oxidoreductase (deaminating), EC 1.4.1.13, 1.4.1.2, 1.4.1.3, 1.4.1.4
   H2O + NADP(+) + L-glutamate ⇌ H(+) + NH4(+) + 2-oxoglutarate + NADPH  (intracellular)
   Genes: KUI_1183
   KEGG R00248

11. L-glutamate:NAD+ oxidoreductase (deaminating), EC 1.4.1.2, 1.4.1.3, 1.4.1.4
   H2O + NAD(+) + L-glutamate ⇌ H(+) + NADH(2-) + NH4(+) + 2-oxoglutarate  (intracellular)
   Genes: KUI_1183
   KEGG R00243

12. L-glutamate:NAD+ oxidoreductase (transaminating), EC 1.4.1.14
   H(+) + NADH(2-) + 2-oxoglutarate + L-glutamine zwitterion ⇌ NAD(+) + 2 L-glutamate  (intracellular)
   Genes: KUI_1183 or KUI_0416
   KEGG R00093

13. L-Glutamate:ammonia ligase (ADP-forming), EC 6.3.1.2
   H(+) + L-glutamine zwitterion + ADP + phosphate ⇌ NH4(+) + ATP + L-glutamate  (intracellular)
   Genes: KUI_1067
   KEGG R00253

14. (S)-1-pyrroline-5-carboxylate:NAD+ oxidoreductase, EC 1.5.1.-, 1.5.1.12
   2 H2O + (S)-1-pyrroline-5-carboxylate + NAD(+) ⇌ H(+) + NADH(2-) + L-glutamate  (intracellular)
   Genes: KUI_0395
   KEGG R00707

15. (S)-1-pyrroline-5-carboxylate:NADP+ oxidoreductase, EC 1.5.1.12
   2 H2O + (S)-1-pyrroline-5-carboxylate + NADP(+) ⇌ H(+) + NADPH + L-glutamate  (intracellular)
   Genes: KUI_0395
   KEGG R00708

16. L-glutamine:D-fructose-6-phosphate isomerase (deaminating), EC 2.6.1.16
   L-glutamine zwitterion + beta-D-fructofuranose 6-phosphate(2-) ⇌ 2-ammonio-2-deoxy-D-glucopyranose 6-phosphate(1-) + L-glutamate  (intracellular)
   Genes: KUI_1487
   KEGG R00768

17. L-Glutamine amidohydrolase, EC 1.4.1.13, 1.4.7.1, 3.5.1.2, 3.5.1.38, 4.3.3.6, 6.3.5.4, 6.3.5.5
   H2O + L-glutamine zwitterion ⇌ NH4(+) + L-glutamate  (intracellular)
   Genes: KUI_1067
   KEGG R00256

18. L-Glutamate:NADP+ oxidoreductase (transaminating), EC 1.4.1.13
   H(+) + 2-oxoglutarate + L-glutamine zwitterion + NADPH ⇌ NADP(+) + 2 L-glutamate  (intracellular)
   Genes: KUI_1183 or KUI_0416
   KEGG R00114

19. 2-(Nomega-L-arginino)succinate arginine-lyase (fumarate-forming), EC 4.3.2.1
   L-argininium(1+) + fumarate(2-) ⇌ (N(omega)-L-arginino)succinate(1-)  (intracellular)
   Genes: KUI_0850
   KEGG R01086

Subsystem: Alanine, aspartate and glutamate metabolism